One subsystem of AGORA2 Escherichia coli 3 4870, a genome-scale metabolic model of Escherichia coli 3 4870, version 2.01: 32 reactions and 35 genes.

- 2 isobutyryl-CoA(4-) + O2 → 2 2-Methylprop-2-enoyl-CoA + 2 H2O in the cytosol. acyl-CoA dehydrogenase (Isobutiryl-CoA) (EC 1.3.8.1), encoded by BC29_RS22590.
- L-leucine ⇌ (3R)-beta-Leucine in the cytosol. (2S)-alpha-Leucine 2,3-aminomutase, encoded by BC29_RS10255.
- (R)-2,3-Dihydroxy-3-methylbutanoate → 3-methyl-2-oxobutanoate + H2O in the cytosol. dihydroxy-acid dehydratase (2,3-dihydroxy-3-methylbutanoate) (EC 4.2.1.9), encoded by 1005450.3.4772.peg.
- 3-Carboxy-3-hydroxy-4-methylpentanoate + CoA + H+ ⇌ 3-methyl-2-oxobutanoate + Acetyl-CoA + H2O in the cytosol. 3-methyl-2-oxobutanoate synthase (EC 2.3.3.13, 4.1.3.12), encoded by 1005450.3.215.peg.
- 2-Oxoglutarate + L-valine ⇌ 3-methyl-2-oxobutanoate + L-glutamate in the cytosol. Valine Transaminase (EC 2.6.1.42, 2.6.1.6), encoded by 1005450.3.4771_18.peg.
- Pyruvate + L-valine ⇌ 3-methyl-2-oxobutanoate + L-alanine in the cytosol. Valine-pyruvate aminotransferase, reversible (EC 2.6.1.66), encoded by 1005450.3.4488.peg.
- 2-Oxoglutarate + L-isoleucine ⇌ 3-methyl-2-oxopentanoate + L-glutamate in the cytosol. Isoleucine Transaminase (EC 2.6.1.42), encoded by 1005450.3.4771_18.peg.
- 3-methyl-2-oxopentanoate + CoA + NAD+ → 2-methylbutanoyl-CoA(4-) + CO2 + NADH in the cytosol. 2-oxoisovalerate dehydrogenase (acylating; 3-methyl-2-oxopentanoate) (EC 1.2.1.25), no gene assigned.
- 2 2-methylbutanoyl-CoA(4-) + O2 → 2 2-methylcrotonoyl-CoA(4-) + 2 H2O in the cytosol. (S)-2-methylbutanoyl-CoA:oxygen 2,3-oxidoreductase (EC 1.3.8.1), encoded by BC29_RS22590.
- 2-Oxoglutarate + L-leucine ⇌ 4-methyl-2-oxopentanoate + L-glutamate in the cytosol. Leucine Transaminase (EC 2.6.1.42, 2.6.1.6, 2.6.1.67), encoded by 1005450.3.4771_18.peg.
- 4-methyl-2-oxopentanoate + CoA + NAD+ ⇌ CO2 + Isovaleryl-CoA + NADH in the cytosol. 2-oxoisovalerate dehydrogenase (acylating; 4-methyl-2-oxopentaoate) (EC 1.2.1.25), no gene assigned.
- 3-hydroxy-2-methylpropanoate + NAD+ → 2-methyl-3-oxopropanoate + H+ + NADH in the cytosol. 3 hydroxyisobutyrate dehydrogenase (EC 1.1.1.31), encoded by BC29_RS09670 or BC29_RS02375.
- D-erythro-3-Methylmalate + NAD+ → 2-Oxobutanoate + CO2 + NADH in the cytosol. (2R,3S)-3-methylmalate:NAD+ oxidoreductase, encoded by 1005450.3.214.peg.
- 2-Oxobutanoate + Hydroxy ethyl Thiamin diphosphate ⇌ (S)-2-Aceto-2-hydroxybutanoate + Thiamine diphosphate in the cytosol. (S)-2-Aceto-2-hydroxybutanoate pyruvate-lyase (carboxylating) (EC 2.2.1.6), encoded by 1005450.3.219_6.peg or 1005450.3.220_7.peg or 1005450.3.4644_7.peg or 1005450.3.4645_6.peg or 1005450.3.4769_6.peg or 1005450.3.4770_7.peg.
- (S)-2-Aceto-2-hydroxybutanoate ⇌ (R)-3-Hydroxy-3-methyl-2-oxopentanoate in the cytosol. (S)-2-Aceto-2-hydroxybutanoate isomerase (EC 1.1.1.86, 5.4.99.3), encoded by (BC29_RS02715 or WP_001301798.1) or (WP_001301798.1 or BC29_RS02715).
- (R)-2,3-Dihydroxy-3-methylpentanoate + NADP+ ⇌ (R)-3-Hydroxy-3-methyl-2-oxopentanoate + H+ + NADPH in the cytosol. (R)-2,3-Dihydroxy-3-methylpentanoate:NADP+ oxidoreductase (EC 1.1.1.86), encoded by (BC29_RS02715 or WP_001301798.1) or (WP_001301798.1 or BC29_RS02715).
- (S)-2-Aceto-2-hydroxybutanoate + H+ + NADPH ⇌ (R)-2,3-Dihydroxy-3-methylpentanoate + NADP+ in the cytosol. ketol-acid reductoisomerase (2-Acetolactate) (EC 1.1.1.86), encoded by 1005450.3.4775.peg.
- (R)-2,3-Dihydroxy-3-methylpentanoate → 3-methyl-2-oxopentanoate + H2O in the cytosol. Dihydroxy-acid dehydratase (2,3-dihydroxy-3-methylpentanoate) (EC 4.2.1.9), encoded by 1005450.3.4772.peg.
- H+ + Pyruvate + Thiamine diphosphate → CO2 + Hydroxy ethyl Thiamin diphosphate in the cytosol. pyruvatethiamin diphosphate acetaldehydetransferase (EC 2.2.1.6), encoded by ((BC29_RS23410 or BC29_RS02745 or BC29_RS03285) and (BC29_RS03290 or WP_001301948.1 or BC29_RS02740 or BC29_RS23405)) or (WP_000003820.1 or BC29_RS23240) or (WP_000168421.1 or WP_000751612.1).
- (S)-2-Acetolactate + Thiamine diphosphate ⇌ Hydroxy ethyl Thiamin diphosphate + Pyruvate in the cytosol. 2-Acetolactate pyruvate-lyase (carboxylating) (EC 2.2.1.6), encoded by 1005450.3.219_6.peg or 1005450.3.220_7.peg or 1005450.3.4644_7.peg or 1005450.3.4645_6.peg or 1005450.3.4769_6.peg or 1005450.3.4770_7.peg.
- H+ + 2 Pyruvate → (S)-2-Acetolactate + CO2 in the cytosol. acetolactate synthase (EC 2.2.1.6), encoded by WP_000751612.1 or WP_000168421.1.
- (S)-2-Acetolactate ⇌ 2-Oxo-3-hydroxyisovalerate in the cytosol. (S)-2-Acetolactate isomerase (EC 5.4.99.3, 1.1.1.86), encoded by 1005450.3.4775.peg.
- (R)-2,3-Dihydroxy-3-methylbutanoate + NADP+ ⇌ 2-Oxo-3-hydroxyisovalerate + H+ + NADPH in the cytosol. ketol-acid reductoisomerase (2,3-dihydroxy-3-methylbutanoate) (EC 1.1.1.86), encoded by 1005450.3.4775.peg.
- (R)-2,3-Dihydroxy-3-methylbutanoate + NADP+ ⇌ (S)-2-Acetolactate + H+ + NADPH in the cytosol. ketol-acid reductoisomerase (2,3-dihydroxy-3-methylbutanoate) (EC 1.1.1.86), encoded by 1005450.3.4775.peg.
- S-Acetyldihydrolipoamide + Thiamine diphosphate → Hydroxy ethyl Thiamin diphosphate + lipoamide in the cytosol. Lipoamide synthase (EC 1.2.4.1), encoded by WP_000003820.1 or BC29_RS23240.
- 3-Carboxy-2-hydroxy-4-methylpentanoate + NAD+ ⇌ 3-Carboxy-4-methyl-2-oxopentanoate + H+ + NADH in the cytosol. 3-isopropylmalate dehydrogenase (EC 1.1.1.85), encoded by 1005450.3.214.peg.
- 3-Carboxy-4-methyl-2-oxopentanoate + H+ → 4-methyl-2-oxopentanoate + CO2 in the cytosol. 2-Oxo-4-methyl-3-carboxypentanoate decarboxylation (EC 1.1.1.85), no gene assigned.
- 3-Carboxy-2-hydroxy-4-methylpentanoate ⇌ 2-Isopropylmaleate + H2O in the cytosol. 3-isopropylmalate dehydratase (EC 4.2.1.33), encoded by 1005450.3.212_16.peg or 1005450.3.213_15.peg.
- 2-Isopropylmaleate + H2O ⇌ 3-Carboxy-3-hydroxy-4-methylpentanoate in the cytosol. 2-isopropylmalate hydratase (EC 4.2.1.33), encoded by 1005450.3.212_16.peg or 1005450.3.213_15.peg.
- 2-methylacetoacetyl-CoA(4-) + CoA → Acetyl-CoA + Propanoyl-CoA in the cytosol. 2-Methylacetyl-CoA thiolase (EC 2.3.1.16), encoded by BC29_RS09665 or BC29_RS02380.
- H+ + (S)-methylmalonyl-CoA(5-) → CO2 + Propanoyl-CoA in the cytosol. Methylmalonyl Coenzyme A Decarboxylase (EC 4.1.1.9), encoded by BC29_RS07165 or WP_000122080.1.
- L-erythro-3-Methylmalyl-CoA ⇌ H2O + H+ + Mesaconyl-CoA in the cytosol. (2R,3S)-2-methylmalyl-CoA hydro-lyase (2-methylfumaryl-CoA-forming), encoded by BC29_RS09670 or BC29_RS02375.

Genes: BC29_RS02715, WP_001301798.1, 1005450.3.215.peg, 1005450.3.219_6.peg, 1005450.3.220_7.peg, 1005450.3.4644_7.peg, 1005450.3.4645_6.peg, 1005450.3.4769_6.peg, 1005450.3.4770_7.peg, WP_000751612.1, WP_000168421.1, BC29_RS23410, BC29_RS02745, BC29_RS03285, BC29_RS03290, WP_001301948.1, BC29_RS02740, BC29_RS23405, WP_000003820.1, BC29_RS23240, BC29_RS22590, 1005450.3.4775.peg, BC29_RS10255, 1005450.3.4772.peg, BC29_RS09670, BC29_RS02375, 1005450.3.4771_18.peg, 1005450.3.214.peg, 1005450.3.212_16.peg, 1005450.3.213_15.peg, BC29_RS09665, BC29_RS02380, BC29_RS07165, WP_000122080.1, 1005450.3.4488.peg

Subsystem: Valine, leucine, and isoleucine metabolism